One subsystem of Lactobacillus plantarum IPLA88 (Tjmoutinho/Lactobacillus), a genome-scale metabolic model of Lactiplantibacillus plantarum IPLA88: 21 reactions and 17 genes.
The model file names no subsystems; reactions are grouped by the subsystem or pathway that their identifiers have in BiGG, VMH, KEGG or MetaCyc, so a group may be only a fragment of its pathway.

- H2O + H+ + Creatinine <-> NH3 + N-Methylhydantoin in the cytosol. Creatinine iminohydrolase (EC 3.5.4.1, 3.5.4.21), encoded by 1328309_._5_._peg_._1540.
- NH3 + 2,5-Dioxopentanoate -> H2O + H+ + 1-Pyrroline-4-hydroxy-2-carboxylate in the cytosol. 1-Pyrroline-4-hydroxy-2-carboxylate aminohydrolase (decyclizing) (EC 3.5.4.22), encoded by 1328309_._5_._peg_._1537.
- H2O + NADP + gamma-glutamyl-gamma-butyraldehyde -> NADPH + 2 H+ + gamma-Glutamyl-GABA in the cytosol. gamma-glutamyl-gamma aminobutyric acid dehydrogenase (EC 1.2.1.-), encoded by 1328309_._5_._peg_._3123.
- 2-Oxoglutarate + N-Acetylornithine <-> L-Glutamate + 2-Acetamido-5-oxopentanoate in the cytosol. N2-Acetyl-L-ornithine:2-oxoglutarate aminotransferase (EC 2.6.1.11), encoded by 1328309_._5_._peg_._1943.
- ATP + L-Glutamate <-> ADP + L-Glutamyl 5-phosphate in the cytosol. ATP:L-glutamate 5-phosphotransferase (EC 2.7.2.11), encoded by 1328309_._5_._peg_._353.
- NADPH + H+ + L-Glutamyl 5-phosphate -> NADP + Phosphate + L-Glutamate5-semialdehyde in the cytosol. L-glutamate-5-semialdehyde:NADP+ 5-oxidoreductase (phosphorylating) (EC 1.2.1.41), encoded by 1328309_._5_._peg_._354.
- L-Glutamate5-semialdehyde -> H2O + H+ + 1-Pyrroline-5-carboxylate in the cytosol. L-glutamate 5-semialdehyde dehydratase (spontaneous), no gene assigned.
- NADP + L-Proline <-> NADPH + 2 H+ + 1-Pyrroline-5-carboxylate in the cytosol. L-Proline:NADP+ 5-oxidoreductase (EC 1.5.1.2), encoded by 1328309_._5_._peg_._1296.
- NAD + L-Proline <-> NADH + 2 H+ + 1-Pyrroline-5-carboxylate in the cytosol. L-Proline:NAD+ 5-oxidoreductase (EC 1.5.1.2), encoded by 1328309_._5_._peg_._1296.
- Acetyl-CoA + L-Glutamate -> CoA + H+ + N-Acetyl-L-glutamate in the cytosol. Acetyl-CoA:L-glutamate N-acetyltransferase (EC 2.3.1.1), encoded by 1328309_._5_._peg_._1945.
- L-Glutamate + N-Acetylornithine <-> Ornithine + N-Acetyl-L-glutamate in the cytosol. N2-Acetyl-L-ornithine:L-glutamate N-acetyltransferase (EC 2.3.1.35), encoded by 1328309_._5_._peg_._1945.
- Ornithine + H+ -> CO2 + Putrescine in the cytosol. L-ornithine carboxy-lyase (putrescine-forming) (EC 4.1.1.17), encoded by 1328309_._5_._peg_._2030.
- L-Arginine + GABA <-> Ornithine + 4-Guanidinobutanoate in the cytosol. L-Arginine:4-aminobutanoate amidinotransferase (EC 2.1.4.1), encoded by 1328309_._5_._peg_._264.
- Ornithine + Carbamoylphosphate -> Phosphate + H+ + Citrulline in the cytosol. Carbamoyl-phosphate:L-ornithine carbamoyltransferase (EC 2.1.3.3), encoded by 1328309_._5_._peg_._1942.
- ATP + N-Acetyl-L-glutamate <-> ADP + n-acetylglutamyl-phosphate in the cytosol. ATP:N-acetyl-L-glutamate 5-phosphotransferase (EC 2.7.2.8), encoded by 1328309_._5_._peg_._1944 or 1328309_._5_._peg_._1944.
- NADPH + H+ + n-acetylglutamyl-phosphate -> NADP + Phosphate + 2-Acetamido-5-oxopentanoate in the cytosol. N-acetyl-L-glutamate-5-semialdehyde:NADP+ 5-oxidoreductase (phosphrylating) (EC 1.2.1.38), encoded by 1328309_._5_._peg_._1946.
- H2O + 4-Guanidinobutanamide -> NH3 + 4-Guanidinobutanoate in the cytosol. 4-Guanidinobutanamide amidohydrolase (EC 3.5.1.4), encoded by 1328309_._5_._peg_._2004.
- Carbamoylphosphate + N-Acetylornithine -> Phosphate + H+ + N-Acetyl-L-citrulline in the cytosol. carbamoyl-phosphate:N2-acetyl-L-ornithine carbamoyltransferase (EC 2.1.3.9), encoded by 1328309_._5_._peg_._1957 or 1328309_._5_._peg_._263.
- H2O + NADP + 4-Aminobutanal -> NADPH + 2 H+ + GABA in the cytosol. 4-Aminobutyraldehyde:NAD+ oxidoreductase (EC 1.2.1.3), encoded by 1328309_._5_._peg_._376.
- H2O + NAD + 4-Aminobutanal -> NADH + 2 H+ + GABA in the cytosol. 4-aminobutanal:NAD+ 1-oxidoreductase (EC 1.2.1.-, 1.2.1.19, 1.2.1.3), encoded by 1328309_._5_._peg_._376 or 1328309_._5_._peg_._3123.
- H2O + NAD + gamma-glutamyl-gamma-butyraldehyde -> NADH + 2 H+ + gamma-Glutamyl-GABA in the cytosol. rxn05126 (EC 1.2.1.-), encoded by 1328309_._5_._peg_._3123.

Subsystem: Arginine and proline metabolism